Organism: Homo sapiens
Category: Metabolic

Summary:
A triglyceride (TG, triacylglycerol, TAG, or triacylglyceride) is an ester derived from glycerol and three fatty acids. Triglycerides are the main constituents of body fat in humans and other animals, as well as vegetable fat. They are also present in the blood to enable the bidirectional transference of adipose fat and blood glucose from the liver, and are a major component of human skin oils. (Wikipedia) De novo biosynthesis of triglycerides is also known as the phosphatidic acid pathway, and it is mainly associated with the liver and adipose tissue. All membrane-localized enzymes are coloured dark green in the image. First, dihydroxyacetone phosphate (or glycerone phosphate) from glycolysis is used by the cytosolic enzyme glycerol-3-phosphate dehydrogenase [NAD(+)] to synthesize sn-glycerol 3-phosphate. Second, the mitochondrial outer membrane enzyme glycerol-3-phosphate acyltransferase esterifies an acyl-group to the sn-1 position of sn-glycerol 3-phosphate to form 1-acyl-sn-glycerol 3-phosphate (lysophosphatidic acid or LPA). The next three steps are localized to the endoplasmic reticulum membrane. The enzyme 1-acyl-sn-glycerol-3-phosphate acyltransferase converts LPA into phosphatidic acid (1,2-diacyl-sn-glycerol 3-phosphate) by esterifying an acyl-group to the sn-2 position of the glycerol backbone. Next, magnesium-dependent phosphatidate phosphatase catalyzes the conversion of phosphatidic acid into diacylglycerol. Last, the enzyme diacylglycerol O-acyltransferase synthesizes triacylglycerol from diacylglycerol and a fatty acyl-CoA.

Proteins:
Glycerol-3-phosphate acyltransferase 1, mitochondrial (GPAM, Q9HCL2); Glycerol-3-phosphate dehydrogenase [NAD(+)], cytoplasmic (GPD1, P21695); 1-acyl-sn-glycerol-3-phosphate acyltransferase alpha (AGPAT1, Q99943); Diacylglycerol O-acyltransferase 1 (DGAT1, O75907); Phosphatidate phosphatase LPIN1 (LPIN1, Q14693)

Metabolites:
Anteisopentadecanoyl-CoA; Coenzyme A; DG(i-24:0/a-15:0/0:0); Dihydroxyacetone phosphate; Glycerol 3-phosphate; Hydrogen Ion; Isotetracosanoyl-CoA; LPA(i-24:0/0:0); NAD; NADH; PA(i-24:0/a-15:0); Palmityl-CoA; Phosphate; TG(i-24:0/a-15:0/16:0); Water

Reactions:
1. NADH + Dihydroxyacetone phosphate + Hydrogen Ion => NAD + Glycerol 3-phosphate; enzyme: Glycerol-3-phosphate dehydrogenase [NAD(+)], cytoplasmic (GPD1)
2. Isotetracosanoyl-CoA + Glycerol 3-phosphate => Coenzyme A + LPA(i-24:0/0:0); enzyme: Glycerol-3-phosphate acyltransferase 1, mitochondrial (GPAM)
3. Anteisopentadecanoyl-CoA + LPA(i-24:0/0:0) => Coenzyme A + PA(i-24:0/a-15:0); enzyme: 1-acyl-sn-glycerol-3-phosphate acyltransferase alpha (AGPAT1)
4. PA(i-24:0/a-15:0) + Water => DG(i-24:0/a-15:0/0:0) + Phosphate; enzyme: Phosphatidate phosphatase LPIN1 (LPIN1)
5. Palmityl-CoA + DG(i-24:0/a-15:0/0:0) => TG(i-24:0/a-15:0/16:0) + Coenzyme A; enzyme: Diacylglycerol O-acyltransferase 1 (DGAT1)

Linked pathways:
Glycolysis via Dihydroxyacetone phosphate

References:
PMID 18238778, PMID 21873652, PMID 16214399, PMID 8944226, PMID 24549054, PMID 7772607, PMID 14702039, PMID 17974005

Pathway: De Novo Triacylglycerol Biosynthesis TG(i-24:0/a-15:0/16:0) (SMP0042861, PW043765)